One subsystem of ecoli_k12 (kshitijtandon/fisabio-gapseq-workshop), a genome-scale metabolic model of an organism or community that the file does not name: 3 reactions and 3 genes.

- H+ + Oxalate + Succinyl-CoA <-> Succinate + Oxalyl-CoA in the cytosol. Succinyl-CoA:oxalate CoA-transferase (EC 2.8.3.2), encoded by NP_416872.4.
- H+ + Oxalyl-CoA -> CO2 + Formyl-CoA in the cytosol. oxalyl-CoA carboxy-lyase (formyl-CoA-forming) (EC 4.1.1.8), encoded by NP_416874.1.
- Oxalate + Formyl-CoA <-> Formate + Oxalyl-CoA in the cytosol. formyl-CoA:oxalate CoA-transferase (EC 2.8.3.16), encoded by NP_416875.1.

Genes: NP_416872.4, NP_416874.1, NP_416875.1

Subsystem: oxalate degradation II